Streptomycin biosynthesis in an organism or community that the file does not name
Subsystem of PS_utrecht_gapfilled_RCH2-glucose (NJPBioInfoProjects/bf768_final_project_psimiae_database), a genome-scale metabolic model of an organism or community that the file does not name. It holds 4 reactions and 1 gene.
The model file names no subsystems; reactions are grouped by the subsystem or pathway that their identifiers have in BiGG, VMH, KEGG or MetaCyc, so a group may be only a fragment of its pathway.

1. dTTP:alpha-D-glucose-1-phosphate thymidylyltransferase (rxn01675_c0), EC 2.7.7.24
   Glucose-1-phosphate + TTP -> PPi + dTDPglucose  (cytosol)

2. dTDPglucose 4,6-hydro-lyase (rxn01997_c0), EC 4.2.1.46
   dTDPglucose -> H2O + dTDP-4-oxo-6-deoxy-D-glucose  (cytosol)
   Genes: PS417_01330

3. dTDP-4-dehydro-6-deoxy-D-glucose 3,5-epimerase (rxn02000_c0), EC 5.1.3.13
   dTDP-4-oxo-6-deoxy-D-glucose -> dTDP-4-oxo-L-rhamnose  (cytosol)

4. dTDP-6-deoxy-L-mannose:NADP+ 4-oxidoreductase (rxn02003_c0), EC 1.1.1.133
   dTDP-4-oxo-L-rhamnose + H+ + NADPH -> dTDP-rhamnose + NADP  (cytosol)